One subsystem of iteration3_140601_iDMisotopomer_WTEColi_113C80_U13C20_01_OxicWtGlc (dmccloskey/SBaaS), a genome-scale metabolic model of Escherichia coli str. K-12 substr. MG1655: 26 reactions and 28 genes.

1. enolase, EC 4.2.1.11
   D-Glycerate 2-phosphate => H2O + Phosphoenolpyruvate  (cytosol)
   Genes: eno [b2779]

2. pyruvate kinase, EC 2.7.1.40
   ADP + H+ + Phosphoenolpyruvate => ATP + Pyruvate  (cytosol)
   Genes: pykA [b1854] or pykF [b1676]

3. pyruvate dehydrogenase, EC 1.2.1, 1.2.1.51, 1.2.4.1
   NAD+ + CoA + Pyruvate => Acetyl-CoA + NADH + CO2  (cytosol)
   Genes: aceE [b0114] and aceF [b0115] and lpd [b0116]

4. phosphoenolpyruvate synthase, EC 2.7.9.2
   ATP + H2O + Pyruvate => Phosphate + 2 H+ + AMP + Phosphoenolpyruvate  (cytosol)
   Genes: ppsA [b1702]

5. ENO_reverse
   H2O + Phosphoenolpyruvate => D-Glycerate 2-phosphate  (cytosol)
   Genes: eno [b2779]

6. phosphoglycerate mutase, EC 5.4.2.1, 5.4.2.11, 5.4.2.12
   D-Glycerate 2-phosphate => 3-Phospho-D-glycerate  (cytosol)
   Genes: gpmM [b3612] or ytjC [b4395] or gpmA [b0755]

7. phosphoglycerate kinase, EC 2.7.2.3
   ATP + 3-Phospho-D-glycerate => ADP + 3-Phospho-D-glyceroyl phosphate  (cytosol)
   Genes: pgk [b2926]

8. GAPD_reverse
   NADH + H+ + 3-Phospho-D-glyceroyl phosphate => NAD+ + Phosphate + Glyceraldehyde 3-phosphate  (cytosol)
   Genes: gapA [b1779]

9. glyceraldehyde-3-phosphate dehydrogenase, EC 1.2.1.12, 1.2.1.59
   NAD+ + Phosphate + Glyceraldehyde 3-phosphate => NADH + H+ + 3-Phospho-D-glyceroyl phosphate  (cytosol)
   Genes: gapA [b1779]

10. PGK_reverse
   ADP + 3-Phospho-D-glyceroyl phosphate => ATP + 3-Phospho-D-glycerate  (cytosol)
   Genes: pgk [b2926]

11. PGM_reverse
   3-Phospho-D-glycerate => D-Glycerate 2-phosphate  (cytosol)
   Genes: gpmM [b3612] or ytjC [b4395] or gpmA [b0755]

12. FBA_reverse
   Glyceraldehyde 3-phosphate + Dihydroxyacetone phosphate => D-Fructose 1,6-bisphosphate  (cytosol)
   Genes: fbaB [b2097] or ydjI [b1773] or fbaA [b2925]

13. fructose-bisphosphate aldolase, EC 4.1.2.13
   D-Fructose 1,6-bisphosphate => Glyceraldehyde 3-phosphate + Dihydroxyacetone phosphate  (cytosol)
   Genes: fbaB [b2097] or ydjI [b1773] or fbaA [b2925]

14. triose-phosphate isomerase, EC 5.3.1.1
   Dihydroxyacetone phosphate => Glyceraldehyde 3-phosphate  (cytosol)
   Genes: tpiA [b3919]

15. TPI_reverse
   Glyceraldehyde 3-phosphate => Dihydroxyacetone phosphate  (cytosol)
   Genes: tpiA [b3919]

16. fructose-bisphosphatase, EC 3.1.3.11
   H2O + D-Fructose 1,6-bisphosphate => Phosphate + D-Fructose 6-phosphate  (cytosol)
   Genes: glpX [b3925] or fbp [b4232] or yggF [b2930]

17. phosphofructokinase, EC 2.7.1.11
   ATP + D-Fructose 6-phosphate => ADP + H+ + D-Fructose 1,6-bisphosphate  (cytosol)
   Genes: pfkA [b3916] or pfkB [b1723]

18. PGI_reverse
   D-Fructose 6-phosphate => D-Glucose 6-phosphate  (cytosol)
   Genes: pgi [b4025]

19. glucose-6-phosphate phosphatase, EC 3.1.3.58, 3.1.3.9
   H2O + D-Glucose 6-phosphate => Phosphate + D-Glucose  (cytosol)
   Genes: ybiV [b0822]

20. hexokinase (D-glucose:ATP), EC 2.7.1.1, 2.7.1.2
   ATP + D-Glucose => ADP + H+ + D-Glucose 6-phosphate  (cytosol)
   Genes: glk [b2388]

21. glucose-6-phosphate isomerase, EC 5.3.1.9
   D-Glucose 6-phosphate => D-Fructose 6-phosphate  (cytosol)
   Genes: pgi [b4025]

22. 1,4-alpha-glucan branching enzyme (glycogen -> bglycogen), EC 2.4.1.18
   Glycogen => branching glycogen  (cytosol)
   Genes: glgB [b3432]

23. glycogen phosphorylase, EC 2.4.1.1
   Phosphate + branching glycogen => D-Glucose 1-phosphate  (cytosol)
   Genes: malP [b3417] or glgP [b3428]

24. g1p_to_glycogen
   ATP + D-Glucose 1-phosphate => Diphosphate + ADP + Glycogen  (cytosol)

25. glycogen phosphorylase
   Glycogen + Phosphate => D-Glucose 1-phosphate  (cytosol)
   Genes: glgP [b3428] or malP [b3417]

26. glycogen debranching enzyme (bglycogen -> glycogen), EC 2.4.1.18
   branching glycogen => Glycogen  (cytosol)
   Genes: glgX [b3431]

Genes: eno, fbaB, ydjI, fbaA, glpX, fbp, yggF, ybiV, gapA, glgB, glgP, malP, glgX, glk, aceE, aceF, lpd, pfkA, pfkB, pgi, pgk, gpmM, ytjC, gpmA, ppsA, pykA, pykF, tpiA

Subsystem: Glycolysis/Gluconeogenesis